Latilactobacillus_curvatus_ELA204092_testmultiplegenomes (TheMEMOLab/SalmonMicrobialGenomeAtlas_SMGA): Inositol phosphate metabolism
Organism: Latilactobacillus curvatus
3 reactions and 1 gene.

- H2O + 1D-myo-inositol 1-phosphate(2-) → myo-inositol + phosphate in the cytosol. Myo-Inositol 1-Phosphatase (EC 3.1.3.25), encoded by Latilactobacillus_curvatus_ELA204092__testmultiplegenomes.RAST.CDS.831.
- H2O + 1D-myo-inositol 3-phosphate(2-) → myo-inositol + phosphate in the cytosol. Myo-Inositol 3-Phosphatase (EC 3.1.3.25), encoded by Latilactobacillus_curvatus_ELA204092__testmultiplegenomes.RAST.CDS.831.
- H2O + 1D-myo-inositol 4-phosphate(2-) → myo-inositol + phosphate in the cytosol. Myo-Inositol 4-Phosphatase (EC 3.1.3.25), encoded by Latilactobacillus_curvatus_ELA204092__testmultiplegenomes.RAST.CDS.831.